Metabolic pathways - Silvanigrella aquatica (part 5 of 6)
KEGG pathway saqi01100
Organism: Silvanigrella aquatica (Prokaryotes > Bacteria > Bdellovibrionota > Silvanigrella)
Projected from a reference pathway through KEGG orthologs, so not all of it need apply to this organism.

Further reactions:
  Pyridoxine <=> Pyridoxine phosphate. ATP + Pyridoxine <=> ADP + Pyridoxine phosphate (R01909, EC 2.7.1.35). Catalysed by pyridoxine kinase: AXG55_12935.
  Glycine <=> L-Threonine. L-Threonine <=> Glycine + Acetaldehyde (R00751, EC 4.1.2.48). Catalysed by threonine aldolase: AXG55_03120.
  Acetate <=> Acetyl adenylate. ATP + Acetate <=> Diphosphate + Acetyl adenylate (R00316, EC 6.2.1.1). Catalysed by acetyl-CoA synthetase: AXG55_02650.
  Acetyl adenylate <=> Acetyl-CoA. Acetyl adenylate + CoA <=> AMP + Acetyl-CoA (R00236, EC 6.2.1.1). Catalysed by acetyl-CoA synthetase: AXG55_02650.
  Acetaldehyde <=> Acetate. Acetaldehyde + NAD+ + H2O <=> Acetate + NADH + H+ (R00710, EC 1.2.1.3). Catalysed by aldehyde dehydrogenase (NAD+): AXG55_06150.
  Acetaldehyde <=> Acetate. Acetaldehyde + NADP+ + H2O <=> Acetate + NADPH + H+ (R00711, EC 1.2.1.-). Catalysed by aldehyde dehydrogenase: AXG55_01540.
  Pyruvate <=> Acetyl-CoA. Pyruvate + CoA + NAD+ <=> Acetyl-CoA + CO2 + NADH + H+ (R00209, EC 1.2.1.104). Catalysed by pyruvate dehydrogenase E1 component subunit alpha: AXG55_05015; pyruvate dehydrogenase E1 component subunit beta: AXG55_05020; dihydrolipoyl dehydrogenase: AXG55_06265; pyruvate dehydrogenase E2 component (dihydrolipoyllysine-residue acetyltransferase): AXG55_05025.
  Pyruvate <=> L-Cysteine. L-Cysteine + H2O <=> Hydrogen sulfide + Pyruvate + Ammonia (R00782, EC 4.4.1.1, 4.4.1.13). Catalysed by cystathionine gamma-lyase: AXG55_13415; cysteine-S-conjugate beta-lyase: AXG55_01115.
  L-Cystine <=> Thiocysteine. L-Cystine + H2O <=> Pyruvate + Ammonia + Thiocysteine (R02408, EC 4.4.1.1, 4.4.1.13). Catalysed by cystathionine gamma-lyase: AXG55_13415; cysteine-S-conjugate beta-lyase: AXG55_01115.
  L-Cysteate <=> 3-Sulfopyruvate. L-Cysteate + 2-Oxoglutarate <=> 3-Sulfopyruvate + L-Glutamate (R02433, EC 2.6.1.1). Catalysed by aspartate aminotransferase: AXG55_11010; aspartate aminotransferase: AXG55_09690.
  D-Alanine <=> D-Alanyl-D-alanine. ATP + 2 D-Alanine <=> ADP + Orthophosphate + D-Alanyl-D-alanine (R01150, EC 6.3.2.4). Catalysed by D-alanine-D-alanine ligase: AXG55_06135, AXG55_07435.
  3-Sulfinylpyruvate <=> 3-Sulfino-L-alanine. 3-Sulfino-L-alanine + 2-Oxoglutarate <=> 3-Sulfinylpyruvate + L-Glutamate (R02619, EC 2.6.1.1). Catalysed by aspartate aminotransferase: AXG55_11010; aspartate aminotransferase: AXG55_09690.
  L-Cysteine + [Enzyme]-cysteine <=> [Enzyme]-S-sulfanylcysteine. [Enzyme]-cysteine + L-Cysteine <=> [Enzyme]-S-sulfanylcysteine + L-Alanine (R07460, EC 2.8.1.7). Catalysed by cysteine desulfurase: AXG55_05145, AXG55_06655.
  Mercaptopyruvate <=> L-Cysteine. L-Cysteine + 2-Oxoglutarate <=> Mercaptopyruvate + Glutamate (R00896, EC 2.6.1.1). Catalysed by aspartate aminotransferase: AXG55_11010; aspartate aminotransferase: AXG55_09690.
  Phosphoenolpyruvate <=> Pyruvate. Nucleoside triphosphate + Pyruvate <=> NDP + Phosphoenolpyruvate (R02320, EC 2.7.1.40). Catalysed by pyruvate kinase: AXG55_05190, AXG55_09730.
  Oxaloacetate <=> L-Aspartate. L-Aspartate + H2O + Oxygen <=> Oxaloacetate + Ammonia + Hydrogen peroxide (R00357, EC 1.4.3.16). Catalysed by L-aspartate oxidase: AXG55_04835.
  2-Oxoglutarate <=> Succinyl-CoA. 2-Oxoglutarate + CoA + NAD+ <=> Succinyl-CoA + CO2 + NADH + H+ (R08549, EC 1.2.1.105). Catalysed by 2-oxoglutarate dehydrogenase E1 component: AXG55_06620; dihydrolipoyl dehydrogenase: AXG55_06265.
  D-Glutamate <=> D-Glutamine. D-Glutamine + H2O <=> D-Glutamate + Ammonia (R01579, EC 3.5.1.2). Catalysed by glutaminase: AXG55_07675; phosphoribosylformylglycinamidine synthase subunit PurQ / glutaminase: AXG55_05550.
  trans,trans-Farnesyl diphosphate <=> Squalene. 2 trans,trans-Farnesyl diphosphate + NADPH + H+ <=> Squalene + 2 Diphosphate + NADP+ (R06223, EC 2.5.1.21). Catalysed by farnesyl-diphosphate farnesyltransferase: AXG55_02925.
  5'-Methylthioadenosine <=> 5'-S-Methyl-5'-thioinosine. 5'-Methylthioadenosine + H2O <=> 5'-S-Methyl-5'-thioinosine + Ammonia (R09660, EC 3.5.4.31). Catalysed by 5-methylthioadenosine/S-adenosylhomocysteine deaminase: AXG55_01275.
  2-Methylpropanoyl-CoA <=> 2-Methylprop-2-enoyl-CoA. 2-Methylpropanoyl-CoA + Acceptor <=> 2-Methylprop-2-enoyl-CoA + Reduced acceptor (R02661, EC 1.3.8.1, 1.3.8.7). Catalysed by butyryl-CoA dehydrogenase: AXG55_05085; acyl-CoA dehydrogenase: AXG55_00630.
  2-Methylprop-2-enoyl-CoA <=> (S)-3-Hydroxyisobutyryl-CoA. 2-Methylprop-2-enoyl-CoA + H2O <=> (S)-3-Hydroxyisobutyryl-CoA (R04224, EC 4.2.1.17). Catalysed by 3-hydroxyacyl-CoA dehydrogenase / enoyl-CoA hydratase / 3-hydroxybutyryl-CoA epimerase: AXG55_03745.
  (S)-3-Hydroxyisobutyrate <=> (S)-Methylmalonate semialdehyde. (S)-3-Hydroxyisobutyrate + NAD+ <=> (S)-Methylmalonate semialdehyde + NADH + H+ (R05066, EC 1.1.1.31). Catalysed by 3-hydroxyisobutyrate dehydrogenase: AXG55_06580.
  (S)-Methylmalonate semialdehyde <=> Propanoyl-CoA. (S)-Methylmalonate semialdehyde + CoA + NAD+ <=> Propanoyl-CoA + CO2 + NADH + H+ (R00935, EC 1.2.1.27). Catalysed by malonate-semialdehyde dehydrogenase (acetylating) / methylmalonate-semialdehyde dehydrogenase: AXG55_08635.
  (S)-Methylmalonate semialdehyde <=> Methylmalonate. (S)-Methylmalonate semialdehyde + NAD+ + H2O <=> Methylmalonate + NADH + H+ (R03869, EC 1.2.1.3). Catalysed by aldehyde dehydrogenase (NAD+): AXG55_06150.
  2-Methylpropanoyl-CoA <=> [Dihydrolipoyllysine-residue (2-methylpropanoyl)transferase] S-(2-methylpropanoyl)dihydrolipoyllysine. 2-Methylpropanoyl-CoA + Enzyme N6-(dihydrolipoyl)lysine <=> CoA + [Dihydrolipoyllysine-residue (2-methylpropanoyl)transferase] S-(2-methylpropanoyl)dihydrolipoyllysine (R02662, EC 2.3.1.168). Catalysed by 2-oxoisovalerate dehydrogenase E2 component (dihydrolipoyl transacylase): AXG55_06270.
  (9Z,12Z,15Z)-Octadecatrienoic acid <=> Phosphatidylcholine. Phosphatidylcholine + H2O <=> 1-Acyl-sn-glycero-3-phosphocholine + (9Z,12Z,15Z)-Octadecatrienoic acid (R07859, EC 3.1.1.4). Catalysed by phospholipase A1/A2: AXG55_01585, AXG55_05465.
  (9Z,12Z,15Z)-Octadecatrienoic acid <=> Phosphatidylcholine. Phosphatidylcholine + H2O <=> 2-Acyl-sn-glycero-3-phosphocholine + (9Z,12Z,15Z)-Octadecatrienoic acid (R07860, EC 3.1.1.32). Catalysed by phospholipase A1/A2: AXG55_01585, AXG55_05465.
  Phenylpyruvate <=> 2-Hydroxyphenylacetate. Phenylpyruvate + Oxygen <=> 2-Hydroxyphenylacetate + CO2 (R01372, EC 1.13.11.27). Catalysed by 4-hydroxyphenylpyruvate dioxygenase: AXG55_14360.
  L-Phenylalanine <=> 2-Phenylacetamide. L-Phenylalanine + Oxygen <=> 2-Phenylacetamide + CO2 (R00698, EC 1.11.1.21). Catalysed by catalase-peroxidase: AXG55_07260.
  L-Phenylalanine <=> Phenethylamine. L-Phenylalanine <=> Phenethylamine + CO2 (R00699, EC 4.1.1.28). Catalysed by aromatic-L-amino-acid/L-tryptophan decarboxylase: AXG55_04750.
  L-Phenylalanine <=> L-Tyrosine. Tetrahydrobiopterin + L-Phenylalanine + Oxygen <=> Dihydrobiopterin + L-Tyrosine + H2O (R01795, EC 1.14.16.1). Catalysed by phenylalanine-4-hydroxylase: AXG55_02040, AXG55_05810.
  4-Coumaryl alcohol <=> p-Hydroxyphenyl lignin (R04007, EC 1.11.1.21). Catalysed by catalase-peroxidase: AXG55_07260.
  Coniferyl alcohol <=> Guaiacyl lignin (R02596, EC 1.11.1.21). Catalysed by catalase-peroxidase: AXG55_07260.
  Sinapyl alcohol <=> Syringyl lignin (R03919, EC 1.11.1.21). Catalysed by catalase-peroxidase: AXG55_07260.
  Itaconate <=> Itaconyl-CoA. ATP + Itaconate + CoA <=> ADP + Orthophosphate + Itaconyl-CoA (R02404, EC 6.2.1.5). Catalysed by succinyl-CoA synthetase alpha subunit: AXG55_14000; succinyl-CoA synthetase beta subunit: AXG55_14005.
  Glycerone phosphate <=> Methylglyoxal. Glycerone phosphate <=> Methylglyoxal + Orthophosphate (R01016, EC 4.2.3.3). Catalysed by methylglyoxal synthase: AXG55_00230.
  D-Fructose 6-phosphate <=> D-Fructose 1,6-bisphosphate. Diphosphate + D-Fructose 6-phosphate <=> Orthophosphate + D-Fructose 1,6-bisphosphate (R00764, EC 2.7.1.90). Catalysed by ATP-dependent phosphofructokinase / diphosphate-dependent phosphofructokinase: AXG55_09425.
  GTP <=> Guanosine 3'-diphosphate 5'-triphosphate. ATP + GTP <=> AMP + Guanosine 3'-diphosphate 5'-triphosphate (R00429, EC 2.7.6.5). Catalysed by GTP diphosphokinase / guanosine-3',5'-bis(diphosphate) 3'-diphosphatase: AXG55_04585.
  Guanosine 3'-diphosphate 5'-triphosphate <=> Guanosine 3',5'-bis(diphosphate). Guanosine 3'-diphosphate 5'-triphosphate + H2O <=> Guanosine 3',5'-bis(diphosphate) + Orthophosphate (R03409, EC 3.6.1.11, 3.6.1.40). Catalysed by exopolyphosphatase / guanosine-5'-triphosphate,3'-diphosphate pyrophosphatase: AXG55_00785.
  Guanosine 3',5'-bis(diphosphate) <=> GDP. Guanosine 3',5'-bis(diphosphate) + H2O <=> GDP + Diphosphate (R00336, EC 3.1.7.2). Catalysed by GTP diphosphokinase / guanosine-3',5'-bis(diphosphate) 3'-diphosphatase: AXG55_04585.
  GDP <=> GTP. GTP + Pyruvate <=> GDP + Phosphoenolpyruvate (R00430, EC 2.7.1.40). Catalysed by pyruvate kinase: AXG55_05190, AXG55_09730.
  GTP <=> 3',5'-Cyclic GMP. GTP <=> 3',5'-Cyclic GMP + Diphosphate (R00434, EC 4.6.1.1). Catalysed by adenylate cyclase: AXG55_11780.
  Guanine <=> GMP. GMP + Diphosphate <=> Guanine + 5-Phospho-alpha-D-ribose 1-diphosphate (R01229, EC 2.4.2.8). Catalysed by hypoxanthine phosphoribosyltransferase: AXG55_09565.
  Xanthine <=> Xanthosine 5'-phosphate. Xanthosine 5'-phosphate + Diphosphate <=> Xanthine + 5-Phospho-alpha-D-ribose 1-diphosphate (R02142, EC 2.4.2.8). Catalysed by hypoxanthine phosphoribosyltransferase: AXG55_09565.
  Xanthosine 5'-phosphate <=> Xanthosine. Xanthosine 5'-phosphate + H2O <=> Xanthosine + Orthophosphate (R02719, EC 3.1.3.5). Catalysed by 5'/3'-nucleotidase: AXG55_05255.
  Xanthosine <=> Xanthine. Xanthosine + Orthophosphate <=> Xanthine + alpha-D-Ribose 1-phosphate (R02297, EC 2.4.2.1). Catalysed by purine-nucleoside phosphorylase: AXG55_09560.
  Deoxyguanosine <=> dGMP. dGMP + H2O <=> Deoxyguanosine + Orthophosphate (R01968, EC 3.1.3.5). Catalysed by 5'/3'-nucleotidase: AXG55_05255.
  Deoxyguanosine <=> Guanine. Deoxyguanosine + Orthophosphate <=> Guanine + 2-Deoxy-D-ribose 1-phosphate (R01969, EC 2.4.2.1). Catalysed by purine-nucleoside phosphorylase: AXG55_09560.
  Tetrahydrofolate <=> 10-Formyltetrahydrofolate. L-Methionyl-tRNA + 10-Formyltetrahydrofolate <=> Tetrahydrofolate + N-Formylmethionyl-tRNA (R03940, EC 2.1.2.9). Catalysed by methionyl-tRNA formyltransferase: AXG55_02555, AXG55_12000.
  Tetrahydrofolate <=> 5,10-Methenyltetrahydrofolate. 5'-Phosphoribosylglycinamide + 5,10-Methenyltetrahydrofolate + H2O <=> 5'-Phosphoribosyl-N-formylglycinamide + Tetrahydrofolate (R04326, EC 2.1.2.2). Catalysed by phosphoribosylglycinamide formyltransferase 1: AXG55_05515.
  Thiosulfate <=> Sulfite. Thiosulfate + Cyanide ion <=> Sulfite + Thiocyanate (R01931, EC 2.8.1.1). Catalysed by thiosulfate sulfurtransferase: AXG55_09875.
  P1,P4-Bis(5'-adenosyl)tetraphosphate <=> ADP. P1,P4-Bis(5'-adenosyl)tetraphosphate + H2O <=> 2 ADP (R00125, EC 3.6.1.41). Catalysed by bis(5'-nucleosyl)-tetraphosphatase (symmetrical): AXG55_06875.
  AMP <=> Adenine. AMP + H2O <=> Adenine + D-Ribose 5-phosphate (R00182, EC 3.2.2.4). Catalysed by AMP nucleosidase: AXG55_02180.
  Adenosine <=> Adenine. Adenosine + Orthophosphate <=> Adenine + alpha-D-Ribose 1-phosphate (R01561, EC 2.4.2.1). Catalysed by purine-nucleoside phosphorylase: AXG55_09560.
  AMP <=> Adenine. AMP + Diphosphate <=> Adenine + 5-Phospho-alpha-D-ribose 1-diphosphate (R00190, EC 2.4.2.7). Catalysed by adenine phosphoribosyltransferase: AXG55_06765.
  ATP <=> 3',5'-Cyclic AMP. ATP <=> 3',5'-Cyclic AMP + Diphosphate (R00089, EC 4.6.1.1). Catalysed by adenylate cyclase: AXG55_11780.
  3',5'-Cyclic AMP <=> AMP. 3',5'-Cyclic AMP + H2O <=> AMP (R00191, EC 3.1.4.53). Catalysed by 3',5'-cyclic-AMP phosphodiesterase: AXG55_04860.
  dATP <=> dADP. dATP + Pyruvate <=> dADP + Phosphoenolpyruvate (R01138, EC 2.7.1.40). Catalysed by pyruvate kinase: AXG55_05190, AXG55_09730.
  dADP <=> dAMP. ATP + dAMP <=> ADP + dADP (R01547, EC 2.7.4.3). Catalysed by adenylate kinase: AXG55_10510, AXG55_11580.
  dAMP <=> Deoxyadenosine. dAMP + H2O <=> Deoxyadenosine + Orthophosphate (R02088, EC 3.1.3.5). Catalysed by 5'/3'-nucleotidase: AXG55_05255.
  Deoxyadenosine <=> Adenine. Deoxyadenosine + Orthophosphate <=> Adenine + 2-Deoxy-D-ribose 1-phosphate (R02557, EC 2.4.2.1). Catalysed by purine-nucleoside phosphorylase: AXG55_09560.
  L-Methionine <=> L-Methionine S-oxide. L-Methionine + Thioredoxin disulfide + H2O <=> L-Methionine S-oxide + Thioredoxin (R02025, EC 1.8.4.14). Catalysed by L-methionine (R)-S-oxide reductase: AXG55_06055.
  Cob(I)yrinate a,c diamide <=> Adenosyl cobyrinate a,c diamide. Cob(I)yrinate a,c diamide + ATP <=> Adenosyl cobyrinate a,c diamide + Triphosphate (R05220, EC 2.5.1.17). Catalysed by cob(I)alamin adenosyltransferase: AXG55_00170.
  1-(5'-Phosphoribosyl)-5-amino-4-imidazolecarboxamide <=> 5-Amino-4-imidazolecarboxyamide. 1-(5'-Phosphoribosyl)-5-amino-4-imidazolecarboxamide + Diphosphate <=> 5-Amino-4-imidazolecarboxyamide + 5-Phospho-alpha-D-ribose 1-diphosphate (R04378, EC 2.4.2.7). Catalysed by adenine phosphoribosyltransferase: AXG55_06765.
  Hypoxanthine <=> Adenine. Adenine + H2O <=> Hypoxanthine + Ammonia (R01244, EC 3.5.4.2). Catalysed by adenine deaminase: AXG55_04380.
  Hypoxanthine <=> Deoxyinosine. Deoxyinosine + Orthophosphate <=> Hypoxanthine + 2-Deoxy-D-ribose 1-phosphate (R02748, EC 2.4.2.1). Catalysed by purine-nucleoside phosphorylase: AXG55_09560.
  IMP <=> Hypoxanthine. IMP + Diphosphate <=> Hypoxanthine + 5-Phospho-alpha-D-ribose 1-diphosphate (R01132, EC 2.4.2.8). Catalysed by hypoxanthine phosphoribosyltransferase: AXG55_09565.
  Dimethylallyl diphosphate <=> tRNA containing 6-isopentenyladenosine. Dimethylallyl diphosphate + tRNA adenine <=> Diphosphate + tRNA containing 6-isopentenyladenosine (R01122, EC 2.5.1.75). Catalysed by tRNA dimethylallyltransferase: AXG55_06500.
  3-Methyl-2-oxobutanoic acid <=> L-Valine. L-Valine + H2O + NAD+ <=> 3-Methyl-2-oxobutanoic acid + Ammonia + NADH + H+ (R01434, EC 1.4.1.9). Catalysed by leucine dehydrogenase: AXG55_06205.
  (S)-3-Methyl-2-oxopentanoic acid <=> L-Isoleucine. L-Isoleucine + NAD+ + H2O <=> (S)-3-Methyl-2-oxopentanoic acid + Ammonia + NADH + H+ (R02196, EC 1.4.1.9). Catalysed by leucine dehydrogenase: AXG55_06205.
  (S)-2-Methylbutanoyl-CoA <=> [Dihydrolipoyllysine-residue (2-methylpropanoyl)transferase] S-(2-methylbutanoyl)dihydrolipoyllysine. (S)-2-Methylbutanoyl-CoA + Enzyme N6-(dihydrolipoyl)lysine <=> CoA + [Dihydrolipoyllysine-residue (2-methylpropanoyl)transferase] S-(2-methylbutanoyl)dihydrolipoyllysine (R03174, EC 2.3.1.168). Catalysed by 2-oxoisovalerate dehydrogenase E2 component (dihydrolipoyl transacylase): AXG55_06270.
  D-Fructose <=> D-Fructose 6-phosphate. ATP + D-Fructose <=> ADP + D-Fructose 6-phosphate (R00760, EC 2.7.1.4). Catalysed by fructokinase: AXG55_09255.
  D-Fructose 1-phosphate <=> Glycerone phosphate. D-Fructose 1-phosphate <=> Glycerone phosphate + D-Glyceraldehyde (R02568, EC 4.1.2.13). Catalysed by fructose-bisphosphate aldolase, class II: AXG55_10590.
  CTP <=> CMP. CTP + H2O <=> CMP + Diphosphate (R00515, EC 3.6.1.-). Catalysed by nucleoside triphosphate pyrophosphatase: AXG55_08070.
  CMP <=> Cytidine. CMP + H2O <=> Cytidine + Orthophosphate (R00511, EC 3.1.3.5). Catalysed by 5'/3'-nucleotidase: AXG55_05255.
  CMP <=> Cytidine. ATP + Cytidine <=> ADP + CMP (R00513, EC 2.7.1.48). Catalysed by uridine kinase: AXG55_09920, AXG55_12675.
  CMP <=> Cytidine. UTP + Cytidine <=> UDP + CMP (R00516). Catalysed by uridine kinase: AXG55_09920, AXG55_12675.
  CMP <=> Cytidine. GTP + Cytidine <=> GDP + CMP (R00517, EC 2.7.1.48). Catalysed by uridine kinase: AXG55_09920, AXG55_12675.
  CMP <=> Cytidine. dATP + Cytidine <=> dADP + CMP (R01548). Catalysed by uridine kinase: AXG55_09920, AXG55_12675.
  CMP <=> Cytidine. dGTP + Cytidine <=> dGDP + CMP (R02091). Catalysed by uridine kinase: AXG55_09920, AXG55_12675.
  CMP <=> Cytidine. dCTP + Cytidine <=> dCDP + CMP (R02371). Catalysed by uridine kinase: AXG55_09920, AXG55_12675.
  CMP <=> Cytidine. dUTP + Cytidine <=> dUDP + CMP (R02372). Catalysed by uridine kinase: AXG55_09920, AXG55_12675.
  CDP <=> CMP. ATP + CMP <=> ADP + CDP (R00512, EC 2.7.4.25). Catalysed by CMP/dCMP kinase: AXG55_00065, AXG55_04755.
  dUDP <=> dUMP. ATP + dUMP <=> ADP + dUDP (R02098, EC 2.7.4.9). Catalysed by dTMP kinase: AXG55_08705.
  dUMP <=> dCMP. dCMP + H2O <=> dUMP + Ammonia (R01663, EC 3.5.4.12). Catalysed by dCMP deaminase: AXG55_13725.
  L-Lysine <=> (3S)-3,6-Diaminohexanoate (R00461, EC 5.4.3.2). Catalysed by lysine 2,3-aminomutase: AXG55_05260, AXG55_13325.
  L-Serine <=> 5,10-Methylenetetrahydromethanopterin. L-Serine + 5,6,7,8-Tetrahydromethanopterin <=> 5,10-Methylenetetrahydromethanopterin + Glycine + H2O (R09099, EC 2.1.2.1). Catalysed by glycine hydroxymethyltransferase: glyA.
  Chitin <=> N-Acetyl-D-glucosamine. Chitin + H2O <=> N-Acetyl-D-glucosamine + Chitin (R01206, EC 3.2.1.14). Catalysed by chitinase: AXG55_00935, AXG55_05840, AXG55_12585.
  N-Acetyl-D-glucosamine <=> N-Acetyl-alpha-D-glucosamine 1-phosphate. N-Acetyl-D-glucosamine + ATP <=> N-Acetyl-alpha-D-glucosamine 1-phosphate + ADP (R08968, EC 2.7.1.162, 2.7.1.-). Catalysed by N-acetylmuramate 1-kinase: AXG55_00375.
  Chitin <=> Chitobiose. Chitin + H2O <=> Chitobiose + Chitin (R02334, EC 3.2.1.14). Catalysed by chitinase: AXG55_00935, AXG55_05840, AXG55_12585.
  Chitobiose <=> N-Acetyl-D-glucosamine. Chitobiose + H2O <=> 2 N-Acetyl-D-glucosamine (R00022, EC 3.2.1.52). Catalysed by beta-N-acetylhexosaminidase: AXG55_07925; hexosaminidase: AXG55_10025.
  Uroporphyrinogen I <=> Coproporphyrinogen I. Uroporphyrinogen I <=> Coproporphyrinogen I + 4 CO2 (R04972, EC 4.1.1.37). Catalysed by uroporphyrinogen decarboxylase: AXG55_09545.
  Heme <=> Heme O. Heme + H2O + trans,trans-Farnesyl diphosphate <=> Heme O + Diphosphate (R07411, EC 2.5.1.141). Catalysed by heme o synthase: AXG55_14090.
  Heme O <=> Heme A. Heme O + H2O + 2 Acceptor <=> Heme A + 2 Reduced acceptor (R07412, EC 1.17.99.9). Catalysed by heme a synthase: AXG55_00685.
  Hydroxyproline <=> L-1-Pyrroline-3-hydroxy-5-carboxylate. Hydroxyproline + NAD+ <=> L-1-Pyrroline-3-hydroxy-5-carboxylate + NADH + H+ (R03291, EC 1.5.1.2). Catalysed by pyrroline-5-carboxylate reductase: AXG55_11285.
  Hydroxyproline <=> L-1-Pyrroline-3-hydroxy-5-carboxylate. Hydroxyproline + NADP+ <=> L-1-Pyrroline-3-hydroxy-5-carboxylate + NADPH + H+ (R03293, EC 1.5.1.2). Catalysed by pyrroline-5-carboxylate reductase: AXG55_11285.
  alpha-D-Ribose 1-phosphate <=> D-Ribose 5-phosphate (R01057, EC 5.4.2.2). Catalysed by phosphoglucomutase: AXG55_03800.
  UMP <=> UTP. UTP + H2O <=> UMP + Diphosphate (R00662, EC 3.6.1.-). Catalysed by nucleoside triphosphate pyrophosphatase: AXG55_08070.
  UMP <=> Uridine. UMP + H2O <=> Uridine + Orthophosphate (R00963, EC 3.1.3.5). Catalysed by 5'/3'-nucleotidase: AXG55_05255.
  UMP <=> Uracil. UMP + Diphosphate <=> Uracil + 5-Phospho-alpha-D-ribose 1-diphosphate (R00966, EC 2.4.2.9). Catalysed by uracil phosphoribosyltransferase: AXG55_09925.
  UMP <=> Uridine. UTP + Uridine <=> UDP + UMP (R00967). Catalysed by uridine kinase: AXG55_09920, AXG55_12675.
  UMP <=> Uridine. GTP + Uridine <=> GDP + UMP (R00968, EC 2.7.1.48). Catalysed by uridine kinase: AXG55_09920, AXG55_12675.
  UMP <=> Uridine. ITP + Uridine <=> IDP + UMP (R00970). Catalysed by uridine kinase: AXG55_09920, AXG55_12675.
  UMP <=> Uridine. dGTP + Uridine <=> dGDP + UMP (R01880). Catalysed by uridine kinase: AXG55_09920, AXG55_12675.
  UMP <=> Uridine. dTTP + Uridine <=> dTDP + UMP (R02097). Catalysed by uridine kinase: AXG55_09920, AXG55_12675.
  UMP <=> Uridine. dCTP + Uridine <=> dCDP + UMP (R02327). Catalysed by uridine kinase: AXG55_09920, AXG55_12675.
  UMP <=> Uridine. dUTP + Uridine <=> dUDP + UMP (R02332). Catalysed by uridine kinase: AXG55_09920, AXG55_12675.
  Thiamin diphosphate <=> Thiamin monophosphate. Thiamin diphosphate + H2O <=> Thiamin monophosphate + Orthophosphate (R00615, EC 3.6.1.-). Catalysed by ribosome biogenesis GTPase / thiamine phosphate phosphatase: AXG55_05855.
  Thiamin diphosphate <=> Thiamin triphosphate. Thiamin diphosphate + ADP <=> Thiamin triphosphate + AMP (R11319, EC 2.7.4.3). Catalysed by adenylate kinase: AXG55_10510, AXG55_11580.
  Inositol 1-phosphate <=> myo-Inositol. Inositol 1-phosphate + H2O <=> myo-Inositol + Orthophosphate (R01185, EC 3.1.3.25). Catalysed by myo-inositol-1(or 4)-monophosphatase: AXG55_10605.
  2-Polyprenyl-6-methoxy-1,4-benzoquinone <=> 2-Polyprenyl-3-methyl-6-methoxy-1,4-benzoquinone. 2-Polyprenyl-6-methoxy-1,4-benzoquinone + S-Adenosyl-L-methionine <=> 2-Polyprenyl-3-methyl-6-methoxy-1,4-benzoquinone + S-Adenosyl-L-homocysteine (R08774). Catalysed by demethylmenaquinone methyltransferase / 2-methoxy-6-polyprenyl-1,4-benzoquinol methylase: AXG55_05240, AXG55_10540.
  Links Ubiquinol and Ubiquinone. 2 Ubiquinol + Oxygen + 4 H+ <=> 2 Ubiquinone + 2 H2O + 4 H+ (R11325, EC 7.1.1.7). Catalysed by cytochrome bd ubiquinol oxidase subunit I: AXG55_02895; cytochrome bd ubiquinol oxidase subunit II: AXG55_02900.
  meso-2,6-Diaminoheptanedioate <=> UDP-N-acetylmuramoyl-L-alanyl-gamma-D-glutamyl-meso-2,6-diaminopimelate. ATP + UDP-N-acetylmuramoyl-L-alanyl-D-glutamate + meso-2,6-Diaminoheptanedioate <=> ADP + Orthophosphate + UDP-N-acetylmuramoyl-L-alanyl-gamma-D-glutamyl-meso-2,6-diaminopimelate (R02788, EC 6.3.2.13). Catalysed by UDP-N-acetylmuramoyl-L-alanyl-D-glutamate--2,6-diaminopimelate ligase: AXG55_00340.
  UDP-N-acetylmuramoyl-L-alanyl-gamma-D-glutamyl-meso-2,6-diaminopimelate <=> UDP-N-acetylmuramoyl-L-alanyl-D-glutamyl-6-carboxy-L-lysyl-D-alanyl-D-alanine. ATP + UDP-N-acetylmuramoyl-L-alanyl-gamma-D-glutamyl-meso-2,6-diaminopimelate + D-Alanyl-D-alanine <=> ADP + Orthophosphate + UDP-N-acetylmuramoyl-L-alanyl-D-glutamyl-6-carboxy-L-lysyl-D-alanyl-D-alanine (R04617, EC 6.3.2.10). Catalysed by UDP-N-acetylmuramoyl-tripeptide--D-alanyl-D-alanine ligase: AXG55_10755.
  UDP-N-acetylmuramoyl-L-alanyl-D-glutamyl-6-carboxy-L-lysyl-D-alanyl-D-alanine <=> Undecaprenyl-diphospho-N-acetylmuramoyl-L-alanyl-D-glutamyl-meso-2,6-diaminopimeloyl-D-alanyl-D-alanine. UDP-N-acetylmuramoyl-L-alanyl-D-glutamyl-6-carboxy-L-lysyl-D-alanyl-D-alanine + di-trans,poly-cis-Undecaprenyl phosphate <=> UMP + Undecaprenyl-diphospho-N-acetylmuramoyl-L-alanyl-D-glutamyl-meso-2,6-diaminopimeloyl-D-alanyl-D-alanine (R05630, EC 2.7.8.13). Catalysed by phospho-N-acetylmuramoyl-pentapeptide-transferase: AXG55_00335.
  Undecaprenyl-diphospho-N-acetylmuramoyl-L-alanyl-D-glutamyl-meso-2,6-diaminopimeloyl-D-alanyl-D-alanine <=> Undecaprenyl-diphospho-N-acetylmuramoyl-(N-acetylglucosamine)-L-alanyl-D-glutamyl-meso-2,6-diaminopimeloyl-D-alanyl-D-alanine. Undecaprenyl-diphospho-N-acetylmuramoyl-L-alanyl-D-glutamyl-meso-2,6-diaminopimeloyl-D-alanyl-D-alanine + UDP-N-acetyl-alpha-D-glucosamine <=> Undecaprenyl-diphospho-N-acetylmuramoyl-(N-acetylglucosamine)-L-alanyl-D-glutamyl-meso-2,6-diaminopimeloyl-D-alanyl-D-alanine + UDP (R05032, EC 2.4.1.227). Catalysed by UDP-N-acetylglucosamine--N-acetylmuramyl-(pentapeptide) pyrophosphoryl-undecaprenol N-acetylglucosamine transferase: AXG55_12965.
  D-Glucuronolactone <=> D-Glucarate. D-Glucuronolactone + NAD+ + 2 H2O <=> D-Glucarate + NADH + H+ (R02957, EC 1.2.1.3). Catalysed by aldehyde dehydrogenase (NAD+): AXG55_06150.
  2,5-Dioxopentanoate <=> 2-Oxoglutarate. 2,5-Dioxopentanoate + NAD+ + H2O <=> 2-Oxoglutarate + NADH + H+ (R11768, EC 1.2.1.-). Catalysed by alpha-ketoglutaric semialdehyde dehydrogenase: AXG55_02260.
  5-Dehydro-4-deoxy-D-glucarate <=> 2-Hydroxy-3-oxopropanoate. 5-Dehydro-4-deoxy-D-glucarate <=> Pyruvate + 2-Hydroxy-3-oxopropanoate (R02754, EC 4.1.2.20). Catalysed by 2-dehydro-3-deoxyglucarate aldolase: AXG55_11920.
  Indole-3-acetaldehyde <=> Indole-3-acetate. Indole-3-acetaldehyde + NAD+ + H2O <=> Indole-3-acetate + NADH + H+ (R02678, EC 1.2.1.3). Catalysed by aldehyde dehydrogenase (NAD+): AXG55_06150.
  L-Formylkynurenine <=> Formylanthranilate. L-Formylkynurenine + H2O <=> Formylanthranilate + L-Alanine (R03936, EC 3.7.1.3). Catalysed by kynureninase: AXG55_08790.
  Anthranilate <=> L-Kynurenine. L-Kynurenine + H2O <=> Anthranilate + L-Alanine (R00987, EC 3.7.1.3). Catalysed by kynureninase: AXG55_08790.
  3-Hydroxyanthranilate <=> Cinnavalininate. 2 3-Hydroxyanthranilate + 4 Oxygen <=> Cinnavalininate + 2 Superoxide + 2 Hydrogen peroxide + 2 H+ (R02670, EC 1.11.1.21). Catalysed by catalase-peroxidase: AXG55_07260.
  Nicotinate D-ribonucleotide <=> Nicotinate. Nicotinate D-ribonucleotide + Diphosphate + ADP + Orthophosphate <=> Nicotinate + 5-Phospho-alpha-D-ribose 1-diphosphate + ATP + H2O + H+ (R01724, EC 6.3.4.21). Catalysed by nicotinate phosphoribosyltransferase: AXG55_12835.
  Nicotinate D-ribonucleotide <=> Nicotinate D-ribonucleoside. Nicotinate D-ribonucleotide + H2O <=> Nicotinate D-ribonucleoside + Orthophosphate (R03346, EC 3.1.3.5). Catalysed by 5'/3'-nucleotidase: AXG55_05255.
  Nicotinate D-ribonucleoside <=> Nicotinate. Nicotinate D-ribonucleoside + Orthophosphate <=> Nicotinate + alpha-D-Ribose 1-phosphate + H+ (R02295, EC 2.4.2.1). Catalysed by purine-nucleoside phosphorylase: AXG55_09560.
  dGDP <=> dGTP. dGTP + Pyruvate <=> dGDP + Phosphoenolpyruvate (R01858, EC 2.7.1.40). Catalysed by pyruvate kinase: AXG55_05190, AXG55_09730.
  dCDP <=> dCMP. ATP + dCMP <=> ADP + dCDP (R01665, EC 2.7.4.25). Catalysed by CMP/dCMP kinase: AXG55_00065, AXG55_04755.
  4-Methyl-2-oxopentanoate <=> L-Leucine. L-Leucine + H2O + NAD+ <=> 4-Methyl-2-oxopentanoate + Ammonia + NADH + H+ (R01088, EC 1.4.1.9). Catalysed by leucine dehydrogenase: AXG55_06205.
  L-Alanine <=> D-Alanine (R00401, EC 5.1.1.1). Catalysed by alanine racemase: AXG55_03940.
  L-Citrulline <=> L-Arginine. L-Arginine + H2O <=> L-Citrulline + Ammonia (R00552, EC 3.5.3.6). Catalysed by arginine deiminase: AXG55_03215.
  Pyridoxamine phosphate <=> Pyridoxamine. ATP + Pyridoxamine <=> ADP + Pyridoxamine phosphate (R02493, EC 2.7.1.35). Catalysed by pyridoxine kinase: AXG55_12935.
  O-Phospho-L-serine <=> L-Cysteine. O-Phospho-L-serine + Hydrogen sulfide <=> L-Cysteine + Orthophosphate (R07274, EC 2.5.1.47). Catalysed by cysteine synthase: AXG55_11805.
  Thymidine <=> dTMP. ATP + Thymidine <=> ADP + dTMP (R01567, EC 2.7.1.21). Catalysed by thymidine kinase: AXG55_06745.
  dTTP <=> dTMP. dTTP + H2O <=> dTMP + Diphosphate (R11323, EC 3.6.1.-). Catalysed by nucleoside triphosphate pyrophosphatase: AXG55_08070.
  Thymidine <=> dTMP. dTMP + H2O <=> Thymidine + Orthophosphate (R01569, EC 3.1.3.5). Catalysed by 5'/3'-nucleotidase: AXG55_05255.
  3-Hydroxypimeloyl-CoA <=> 3-Oxopimeloyl-CoA. 3-Hydroxypimeloyl-CoA + NAD+ <=> 3-Oxopimeloyl-CoA + NADH + H+ (R05305, EC 1.1.1.35). Catalysed by 3-hydroxyacyl-CoA dehydrogenase / enoyl-CoA hydratase / 3-hydroxybutyryl-CoA epimerase: AXG55_03745; 3-hydroxyacyl-CoA dehydrogenase: AXG55_02760.
  3-Oxopimeloyl-CoA <=> Glutaryl-CoA. 3-Oxopimeloyl-CoA + CoA <=> Glutaryl-CoA + Acetyl-CoA (R05586, EC 2.3.1.16). Catalysed by acetyl-CoA acyltransferase: AXG55_02755.
  HCO3- <=> CO2. HCO3- + H+ <=> CO2 + H2O (R10092, EC 4.2.1.1). Catalysed by carbonic anhydrase: AXG55_07155; carbonic anhydrase: AXG55_04720.
  Starch <=> Dextrin. Starch <=> Dextrin + Maltose (R02112, EC 3.2.1.1). Catalysed by alpha-amylase: AXG55_08725.
  Maltodextrin <=> Maltose. Maltodextrin + H2O <=> Maltose (R11262, EC 3.2.1.1). Catalysed by alpha-amylase: AXG55_08725.
  S-Adenosyl-L-homocysteine <=> S-Inosyl-L-homocysteine. S-Adenosyl-L-homocysteine + H2O <=> S-Inosyl-L-homocysteine + Ammonia (R00193, EC 3.5.4.28). Catalysed by 5-methylthioadenosine/S-adenosylhomocysteine deaminase: AXG55_01275.
  Tetrahydrobiopterin <=> 4a-Hydroxytetrahydrobiopterin. L-Phenylalanine + Tetrahydrobiopterin + Oxygen <=> L-Tyrosine + 4a-Hydroxytetrahydrobiopterin (R07211, EC 1.14.16.1). Catalysed by phenylalanine-4-hydroxylase: AXG55_02040, AXG55_05810.
  S-(Hydroxymethyl)glutathione <=> S-Formylglutathione. S-(Hydroxymethyl)glutathione + NAD+ <=> S-Formylglutathione + NADH + H+ (R06983, EC 1.1.1.284). Catalysed by S-(hydroxymethyl)glutathione dehydrogenase / alcohol dehydrogenase: AXG55_13490.
  S-Formylglutathione <=> Formate. S-Formylglutathione + H2O <=> Formate + Glutathione (R00527, EC 3.1.2.12). Catalysed by S-formylglutathione hydrolase: AXG55_13495.
  Propanoate <=> Propanoyl-CoA. ATP + Propanoate + CoA <=> AMP + Diphosphate + Propanoyl-CoA (R00925, EC 6.2.1.1). Catalysed by acetyl-CoA synthetase: AXG55_02650.
  Propanoate <=> Propanoyl phosphate. ATP + Propanoate <=> ADP + Propanoyl phosphate (R01353, EC 2.7.2.1). Catalysed by acetate kinase: AXG55_11300.
  D-Tagatose 6-phosphate <=> D-Tagatose 1,6-bisphosphate. D-Tagatose 6-phosphate + ATP <=> D-Tagatose 1,6-bisphosphate + ADP (R03236, EC 2.7.1.11). Catalysed by 6-phosphofructokinase 1: AXG55_02845; ATP-dependent phosphofructokinase / diphosphate-dependent phosphofructokinase: AXG55_09425.
  D-Tagatose 6-phosphate <=> D-Tagatose 1,6-bisphosphate. CTP + D-Tagatose 6-phosphate <=> CDP + D-Tagatose 1,6-bisphosphate (R03237, EC 2.7.1.11). Catalysed by 6-phosphofructokinase 1: AXG55_02845.
